SRR9220655.asm1 (Gibbons-Lab/2021_microbiome_course_data): Glycolysis / Gluconeogenesis
Organism: an organism or community that the file does not name
27 reactions and 39 genes.
The model file names no subsystems; reactions are grouped by the subsystem or pathway that their identifiers have in BiGG, VMH, KEGG or MetaCyc, so a group may be only a fragment of its pathway.

reaction | equation | compartment | EC | gene rule | PMID
6PHBG: 6-phospho-beta-glucosidase | H2O + Salicin 6-phosphate ⇌ 2-(Hydroxymethyl)phenol + D-Glucose 6-phosphate | cytosol | 3.2.1.86 | k141_47_184 | -
G6PP: Glucose-6-phosphate phosphatase | D-Glucose 6-phosphate + H2O → D-Glucose + Phosphate | cytosol | 3.1.3.58, 3.1.3.9 | k141_38_16 | -
GALM1: Aldose 1-epimerase (glucose) | D-Glucose (glc__bD_c) ⇌ D-Glucose (glc__D_c) | cytosol | - | k141_11_32 | -
GalMr_2 | Alpha D-glucose ⇌ D-Glucose | cytosol | - | k141_27_126 | -
HEX1: Hexokinase (D-glucose:ATP) | ATP + D-Glucose → ADP + D-Glucose 6-phosphate + H+ | cytosol | 2.7.1.1, 2.7.1.2 | k141_27_84 or k141_45_85 or k141_9_140 | -
PGI: Glucose-6-phosphate isomerase | D-Glucose 6-phosphate ⇌ D-Fructose 6-phosphate | cytosol | 5.3.1.9 | k141_45_3 | -
G6PI3: Glucose 6 phosphate isomerase | Beta D glucose 6 phosphate ⇌ D-Fructose 6-phosphate | cytosol | 5.3.1.9 | k141_45_3 | -
PFK: Phosphofructokinase | ATP + D-Fructose 6-phosphate → ADP + D-Fructose 1,6-bisphosphate + H+ | cytosol | 2.7.1.11 | k141_20_67 | -
FBA: Fructose-bisphosphate aldolase | D-Fructose 1,6-bisphosphate ⇌ Dihydroxyacetone phosphate + Glyceraldehyde 3-phosphate | cytosol | 4.1.2.13 | k141_36_117 or k141_9_13 or k141_9_20 | -
TPI: Triose-phosphate isomerase | Dihydroxyacetone phosphate ⇌ Glyceraldehyde 3-phosphate | cytosol | 5.3.1.1 | k141_9_112 or k141_9_113 | -
GAPD: Glyceraldehyde-3-phosphate dehydrogenase | Glyceraldehyde 3-phosphate + Nicotinamide adenine dinucleotide + Phosphate ⇌ 3-Phospho-D-glyceroyl phosphate + H+ + Nicotinamide adenine dinucleotide - reduced | cytosol | 1.2.1.12, 1.2.1.59 | k141_26_34 or k141_9_111 | -
GAPDi_nadp: Glyceraldehyde-3-phosphate dehydrogenase (NAD(P)+) (phosphorylating) | 3-Phospho-D-glyceroyl phosphate + H+ + Nicotinamide adenine dinucleotide phosphate - reduced → Glyceraldehyde 3-phosphate + Nicotinamide adenine dinucleotide phosphate + Phosphate | cytosol | 1.2.1.13, 1.2.1.59 | k141_9_111 | -
PGK: Phosphoglycerate kinase | 3-Phospho-D-glycerate + ATP ⇌ 3-Phospho-D-glyceroyl phosphate + ADP | cytosol | 2.7.2.3 | k141_9_112 | -
FBP: Fructose-bisphosphatase | D-Fructose 1,6-bisphosphate + H2O → D-Fructose 6-phosphate + Phosphate | cytosol | 3.1.3.11 | k141_31_8 or k141_9_95 | -
PGI1c: Glucose-6-phosphateisomerase,glycosome | Alpha-D-glucose 6 phosphate ⇌ D-Fructose 6-phosphate | cytosol | - | k141_45_3 | -
ALCD2y: Alcohol dehydrogenase (ethanol, NADP) | Ethanol + Nicotinamide adenine dinucleotide phosphate ⇌ Acetaldehyde + H+ + Nicotinamide adenine dinucleotide phosphate - reduced | cytosol | 1.1.1.1, 1.1.1.184, 1.1.1.2, 1.1.1.21, 1.1.1.71 | k141_15_45 or k141_27_53 or k141_45_122 | -
ENO: Enolase | D-Glycerate 2-phosphate ⇌ H2O + Phosphoenolpyruvate | cytosol | 4.2.1.11 | k141_9_114 | -
PYK: Pyruvate kinase | ADP + H+ + Phosphoenolpyruvate → ATP + Pyruvate | cytosol | 2.7.1.40 | k141_20_35 or k141_20_68 | -
LDH_L: L-lactate dehydrogenase | L-Lactate + Nicotinamide adenine dinucleotide ⇌ H+ + Nicotinamide adenine dinucleotide - reduced + Pyruvate | cytosol | 1.1.1.27 | k141_26_121 or k141_34_13 or k141_9_66 or (k141_26_121 and k141_34_13) | -
PDH: Pyruvate dehydrogenase | Coenzyme A + Nicotinamide adenine dinucleotide + Pyruvate → Acetyl-CoA + CO2 + Nicotinamide adenine dinucleotide - reduced | cytosol | 1.2.1.51, 1.2.4.1, 1.8.1.4, 2.3.1.12 | k141_50_47 or k141_50_49 or (k141_50_48 and k141_50_49) or (k141_50_49 and k141_50_50) or (k141_50_47 and k141_50_48 and k141_50_50) or (k141_50_48 and k141_50_49 and k141_50_50) or (k141_50_47 and k141_50_48 and k141_50_49 and k141_50_50) | -
POR_syn: Pyruvate-ferredoxin oxidoreductase | Coenzyme A + 2 Oxidized ferredoxin + Pyruvate → Acetyl-CoA + CO2 + 2 Reduced ferredoxin + H+ | cytosol | 1.2.7.1, 1.2.7.11 | k141_3_3 | -
G1PP: Glucose-1-phosphatase | D-Glucose 1-phosphate + H2O → D-Glucose + Phosphate | cytosol | 3.1.3.10 | k141_38_16 or k141_9_95 | -
GCCc: Glycine-cleavage complex | Dihydrolipolprotein H2S2X + Nicotinamide adenine dinucleotide → H+ + Lipoylprotein S2X + Nicotinamide adenine dinucleotide - reduced | cytosol | 1.8.1.4 | k141_50_50 or (k141_27_158 and k141_50_50) | -
GLGC: Glucose-1-phosphate adenylyltransferase | ATP + D-Glucose 1-phosphate + H+ → ADPglucose + Diphosphate | cytosol | 2.7.7.27 | k141_9_167 | -
GLUKA_1: Glucokinase/hexokinase (glc-A) | ATP + Alpha D-glucose → ADP + Alpha-D-glucose 6 phosphate + H+ | cytosol | - | k141_9_140 | -
PGCM: Phosphoglucomutase | D-Glucose 1-phosphate ⇌ Alpha-D-glucose 6 phosphate | cytosol | 5.4.2.2, 5.4.2.5 | k141_11_52 or k141_47_181 | -
PGM: Phosphoglycerate mutase | D-Glycerate 2-phosphate ⇌ 3-Phospho-D-glycerate | cytosol | 5.4.2.1, 5.4.2.11, 5.4.2.12 | k141_31_31 or k141_36_131 or k141_3_66 | -